One subsystem of 645462.3 (emmamglass/PATHGENN), a genome-scale metabolic model of Clostridioides difficile CD196: 3 reactions and 6 genes.
The model file names no subsystems; reactions are grouped by the subsystem or pathway that their identifiers have in BiGG, VMH, KEGG or MetaCyc, so a group may be only a fragment of its pathway.
Identifiers like lrs:PX52LOC_04805 are KEGG genes, often of other species, which seem to stand in for this genome's matching genes.

1. NIT2 (NITRILASE 2), EC 3.5.5.1
   NH3 + PACT => Benzyl cyanide + 2 H2O + H+  (cytosol)
   Genes: lrs:PX52LOC_04805 or cdc:CD196_2686

2. Acrylamidase, EC 3.5.1.4
   Acrylamide + H2O => Acrylate + NH3  (cytosol)
   Genes: vei:Veis_0353 or fbt:D770_25305 or lagg:B0E33_10030

3. 2-Hydroxy-6-oxoocta-2,4,7-trienoate formylhydrolase, EC 3.7.1.9
   2-Hydroxy-6-oxoocta-2,4,7-trienoate + H2O => Oxopent-4-enoate + H+ + Acrylate  (cytosol)
   Genes: pnp:IJ22_48610

Genes: lrs:PX52LOC_04805, cdc:CD196_2686, vei:Veis_0353, fbt:D770_25305, lagg:B0E33_10030, pnp:IJ22_48610

Subsystem: Styrene degradation